AGORA2 Staphylococcus aureus M0510: Pentose and glucuronate interconversions
Organism: Staphylococcus aureus M0510
3 reactions and 3 genes.

reaction | equation | compartment | EC | gene rule | PMID
ABTOXy: L-arabinitol:NADP oxidoreductase | L-arabinitol + NADP+ <-> L-arabinose + H+ + NADPH | cytosol | 1.1.1.21 | UIE_RS05165 or UIE_RS10915 | -
RB5PE: L-ribulose-5-phosphate 3-epimerase | L-Ribulose 5-phosphate <-> L-Xylulose 5-phosphate | cytosol | 5.1.3.22, 5.-.-.- | 1158533.3.730_38.peg | -
UDPGDr: UDPglucoseNAD+ oxidoreductase | H2O + 2 NAD+ + UDPglucose <-> 3 H+ + 2 NADH + UDP-D-glucuronate | cytosol | 1.1.1.22 | - | -